Aminosugar metabolism in Roseburia nov ERR1204035
Subsystem of AGORA2 Roseburia nov ERR1204035, a genome-scale metabolic model of Roseburia nov ERR1204035, version 2.01. It holds 16 reactions and 26 genes.

- N,N-diacetylchitobiose + H2O <-> 2 N-acetyl-D-glucosamine in the cytosol. Hexosaminidase (EC 3.2.1.52), encoded by ERR1204035.contigs.RAST.CDS.842.
- N-Acetyl-D-glucosamine 1-phosphate + H+ + UTP -> Diphosphate + UDP-N-acetyl-alpha-D-glucosamine(2-) in the cytosol. UDP-N-Acetylglucosamine Diphosphorylase (EC 2.7.7.23), encoded by (ERR1204035.contigs.RAST.CDS.2029 and (ERR1204035.contigs.RAST.CDS.2029 or ERR1204035.contigs.RAST.CDS.2312)) or ERR1204035.contigs.RAST.CDS.1486.
- UDP-N-acetyl-alpha-D-glucosamine(2-) <-> UDP-N-acetyl-D-mannosamine in the cytosol. UDP-N-acetylglucosamine 2-epimerase (EC 5.1.3.14), encoded by ERR1204035.contigs.RAST.CDS.2938 or ERR1204035.contigs.RAST.CDS.3334.
- UDP-N-acetyl-D-mannosamine + Undecaprenyl diphospho N-acetyl-glucosamine <-> N-Acetyl-beta-D-mannosaminyl-1,4-N-acetyl-D- glucosaminyldiphosphoundecaprenol + H+ + UDP in the cytosol. beta-1,4-N-acetylmannosaminyltransferase (EC 2.4.1.187), encoded by ERR1204035.contigs.RAST.CDS.1910.
- H2O + UDP-N-acetyl-alpha-D-glucosamine(2-) <-> N-acetyl-D-mannosamine + H+ + UDP in the cytosol. UDP-N-acetyl-D-glucosamine 2-epimerase (Hydrolysis) (EC 3.2.1.183, 5.1.3.14, 5.1.3.7), encoded by ERR1204035.contigs.RAST.CDS.3334 or ERR1204035.contigs.RAST.CDS.2938.
- N-acetyl-D-mannosamine + H2O + Phosphoenolpyruvate -> N-acetylneuraminate + phosphate in the cytosol. N-acetylneuraminate synthase (EC 2.5.1.56, 4.1.3.19), encoded by ERR1204035.contigs.RAST.CDS.3333.
- N-acetylneuraminate -> N-acetyl-D-mannosamine + Pyruvate in the cytosol. N-Acetylneuraminate lyase (EC 4.1.3.3), encoded by ERR1204035.contigs.RAST.CDS.3293.
- N-acetyl-D-mannosamine + ATP -> N-acetyl-D-mannosamine 6-phosphate(2-) + ADP + H+ in the cytosol. N-Acetyl-D-Mannosamine Kinase (EC 2.7.1.60), encoded by ERR1204035.contigs.RAST.CDS.3296.
- N-acetyl-D-mannosamine 6-phosphate(2-) <-> N-acetyl-D-glucosamine 6-phosphate(2-) in the cytosol. N-acetylmannosamine 6-phosphate epimerase (EC 5.1.3.9), encoded by ERR1204035.contigs.RAST.CDS.3295.
- N-acetyl-D-glucosamine 6-phosphate(2-) + H2O -> Acetate + D-Glucosamine 6-phosphate in the cytosol. N-Acetylglucosamine-6-Phosphate Deacetylase (EC 3.5.1.25), encoded by ERR1204035.contigs.RAST.CDS.766 or ERR1204035.contigs.RAST.CDS.2627.
- D-Glucosamine 6-phosphate + H2O -> D-Fructose 6-phosphate + Ammonium in the cytosol. Glucosamine-6-Phosphate Deaminase (EC 3.5.99.6), encoded by ERR1204035.contigs.RAST.CDS.3288 or ERR1204035.contigs.RAST.CDS.765.
- D-Fructose 6-phosphate + L-glutamine -> D-Glucosamine 6-phosphate + L-glutamate in the cytosol. Glutamine-Fructose-6-Phosphate Transaminase (EC 2.6.1.16), encoded by ERR1204035.contigs.RAST.CDS.1664.
- N-acetylneuraminate + CTP -> CMP-N-acetyl-beta-neuraminate(2-) + Diphosphate in the cytosol. CMP Sialic Acid Synthase (EC 2.7.7.43), encoded by ERR1204035.contigs.RAST.CDS.3332 or ERR1204035.contigs.RAST.CDS.825.
- UDP-N-acetyl-alpha-D-glucosamine(2-) <-> UDP-N-acetyl-D-galactosamine(2-) in the cytosol. UDP-N-Acetylglucosamine 4-Epimerase (EC 5.1.3.7), encoded by ERR1204035.contigs.RAST.CDS.417 or ERR1204035.contigs.RAST.CDS.2421 or ERR1204035.contigs.RAST.CDS.2903 or ERR1204035.contigs.RAST.CDS.2925.
- Phosphoenolpyruvate + UDP-N-acetyl-alpha-D-glucosamine(2-) <-> phosphate + UDP-N-acetyl-3-O-(1-carboxyvinyl)-D-glucosamine in the cytosol. UDP-N-acetylglucosamine 1-carboxyvinyltransferase (EC 2.5.1.7), encoded by ERR1204035.contigs.RAST.CDS.2035.
- UDP-D-galactose(2-) -> UDP-D-galacto-1,4-furanose in the cytosol. UDPgalactopyranose mutase (EC 5.4.99.9), encoded by ERR1204035.contigs.RAST.CDS.2813 or ERR1204035.contigs.RAST.CDS.635 or ERR1204035.contigs.RAST.CDS.2823.

Genes: ERR1204035.contigs.RAST.CDS.3333, ERR1204035.contigs.RAST.CDS.3293, ERR1204035.contigs.RAST.CDS.766, ERR1204035.contigs.RAST.CDS.2627, ERR1204035.contigs.RAST.CDS.842, ERR1204035.contigs.RAST.CDS.3295, ERR1204035.contigs.RAST.CDS.3296, ERR1204035.contigs.RAST.CDS.3332, ERR1204035.contigs.RAST.CDS.825, ERR1204035.contigs.RAST.CDS.3288, ERR1204035.contigs.RAST.CDS.765, ERR1204035.contigs.RAST.CDS.1664, ERR1204035.contigs.RAST.CDS.1910, ERR1204035.contigs.RAST.CDS.2938, ERR1204035.contigs.RAST.CDS.3334, ERR1204035.contigs.RAST.CDS.417, ERR1204035.contigs.RAST.CDS.2421, ERR1204035.contigs.RAST.CDS.2903, ERR1204035.contigs.RAST.CDS.2925, ERR1204035.contigs.RAST.CDS.2035, ERR1204035.contigs.RAST.CDS.2029, ERR1204035.contigs.RAST.CDS.2312, ERR1204035.contigs.RAST.CDS.1486, ERR1204035.contigs.RAST.CDS.2813, ERR1204035.contigs.RAST.CDS.635, ERR1204035.contigs.RAST.CDS.2823